KBase model GCF_000471965.1: Peptidoglycan biosynthesis
Organism: Blattabacterium sp. (Nauphoeta cinerea)
4 reactions and 2 genes.
The model file names no subsystems; reactions are grouped by the subsystem or pathway that their identifiers have in BiGG, VMH, KEGG or MetaCyc, so a group may be only a fragment of its pathway.

1. Undecaprenyl-diphosphate phosphohydrolase, EC 3.6.1.27
   H2O + Bactoprenyl diphosphate => Phosphate + 2 H+ + Undecaprenylphosphate  (cytosol)
   Genes: K645_RS01765

2. UDPMurAc(oyl-L-Ala-D-gamma-Glu-L-Lys-D-Ala-D-Ala):undecaprenyl-phosphate phospho-N-acetylmuramoyl-pentapeptide-transferase, EC 2.7.8.13
   Undecaprenylphosphate + UDPMurAc(oyl-L-Ala-D-gamma-Glu-L-Lys-D-Ala-D-Ala) <=> UMP + MurAc(oyl-L-Ala-D-gamma-Glu-L-Lys-D-Ala-D-Ala)-diphospho- undecaprenol  (cytosol)
   Genes: K645_RS01900

3. UDP-N-acetylmuramoyl-L-alanyl-gamma-D-glutamyl-meso-2,6-diaminopimeloyl-D-alanyl-D-alanine:undecaprenyl-phosphate phospho-N-acetylmuramoyl-pentapeptide-transferase, EC 2.7.8.13
   Undecaprenylphosphate + UDP-N-acetylmuramoyl-L-alanyl-D-glutamyl-6-carboxy-L-lysyl-D-alanyl- D-alanine <=> UMP + Undecaprenyl-diphospho-N-acetylmuramoyl-L-alanyl-D-glutamyl-meso-2-6-diaminopimeloyl-D-alanyl-D-alanine  (cytosol)
   Genes: K645_RS01900

4. UDP-N-acetyl-D-glucosamine:undecaprenyl-diphospho-N-acetylmuramoyl-L-alanyl-gamma-D-glutamyl-meso-2,6-diaminopimeloyl-D-alanyl-D-alanine 4-beta-N-acetylglucosaminlytransferase, EC 2.4.1.227
   UDP-N-acetylglucosamine + Undecaprenyl-diphospho-N-acetylmuramoyl-L-alanyl-D-glutamyl-meso-2-6-diaminopimeloyl-D-alanyl-D-alanine => UDP + Undecaprenyl-diphospho-N-acetylmuramoyl--N-acetylglucosamine-L-ala-D-glu-meso-2-6-diaminopimeloyl-D-ala-D-ala  (cytosol)